One subsystem of Lactobacillus plantarum strain K36 (Tjmoutinho/Lactobacillus), a genome-scale metabolic model of Lactiplantibacillus plantarum: 3 reactions and 3 genes.
The model file names no subsystems; reactions are grouped by the subsystem or pathway that their identifiers have in BiGG, VMH, KEGG or MetaCyc, so a group may be only a fragment of its pathway.

1. glutamate racemase, EC 5.1.1.3
   L-Glutamate <-> D-Glutamate  (cytosol)
   Genes: 1590_._350_._peg_._2085 or 1590_._350_._peg_._3109

2. UDP-N-acetylmuramoyl-L-alanine:D-glutamate ligase(ADP-forming), EC 6.3.2.9
   ATP + D-Glutamate + UDP-N-acetylmuramoyl-L-alanine -> ADP + Phosphate + H+ + UDP-N-acetylmuramoyl-L-alanyl-D-glutamate  (cytosol)
   Genes: 1590_._350_._peg_._3119

3. UDP-N-acetylmuramate:L-alanine ligase (ADP-forming), EC 6.3.2.8
   ATP + L-Alanine + UDP-MurNAc -> ADP + Phosphate + H+ + UDP-N-acetylmuramoyl-L-alanine  (cytosol)

Subsystem: D-Glutamine and D-glutamate metabolism